Cardiolipin Biosynthesis CL(i-12:0/i-12:0/16:0/a-25:0) (SMP0431051)

Organism: Mus musculus
Category: Metabolite Pathway / Metabolic

Summary
Cardiolipin (CL) is an important component of the inner mitochondrial membrane where it constitutes about 20% of the total lipid composition. It is essential for the optimal function of numerous enzymes that are involved in mitochondrial energy metabolism (Wikipedia). Cardiolipin biosynthesis occurs mainly in the mitochondria, but there also exists an alternative synthesis route for CDP-diacylglycerol that takes place in the endoplasmic reticulum. This second route may supplement this pathway. All membrane-localized enzymes are coloured dark green in the image. First, dihydroxyacetone phosphate (or glycerone phosphate) from glycolysis is used by the cytosolic enzyme glycerol-3-phosphate dehydrogenase [NAD(+)] to synthesize sn-glycerol 3-phosphate. Second, the mitochondrial outer membrane enzyme glycerol-3-phosphate acyltransferase esterifies an acyl-group to the sn-1 position of sn-glycerol 3-phosphate to form 1-acyl-sn-glycerol 3-phosphate (lysophosphatidic acid or LPA). Third, the enzyme 1-acyl-sn-glycerol-3-phosphate acyltransferase converts LPA into phosphatidic acid (PA or 1,2-diacyl-sn-glycerol 3-phosphate) by esterifying an acyl-group to the sn-2 position of the glycerol backbone. PA is then transferred to the inner mitochondrial membrane to continue cardiolipin synthesis. Fourth, magnesium-dependent phosphatidate cytidylyltransferase catalyzes the conversion of PA into CDP-diacylglycerol. Fifth, CDP-diacylglycerol--glycerol-3-phosphate 3-phosphatidyltransferase synthesizes phosphatidylglycerophosphate (PGP). Sixth, phosphatidylglycerophosphatase and protein-tyrosine phosphatase dephosphorylates PGP to form phosphatidylglycerol (PG). Last, cardiolipin synthase catalyzes the synthesis of cardiolipin by transferring a phosphatidyl group from a second CDP-diacylglycerol to PG. It requires a divalent metal cation cofactor.

Proteins
Glycerol-3-phosphate dehydrogenase [NAD(+)], cytoplasmic (Gpd1, P13707); Glycerol-3-phosphate dehydrogenase [NAD(+)], cytoplasmic (Gpd1, Q5DTS5); 1-Acyl-sn-glycerol-3-phosphate acyltransferase epsilon (Agpat5, Q9D1E8); 1-acyl-sn-glycerol-3-phosphate acyltransferase epsilon (Agpat5, Q8CGN6); Phosphatidate cytidylyltransferase 2 (Cds2, Q99L43); Phosphatidate cytidylyltransferase 2 (Cds2, Q6NSU1); CDP-diacylglycerol--glycerol-3-phosphate 3-phosphatidyltransferase, mitochondrial (Pgs1, Q8BHF7); CDP-diacylglycerol--glycerol-3-phosphate 3-phosphatidyltransferase, mitochondrial (Pgs1, Q8R4R7); Phosphatidylglycerophosphatase and protein-tyrosine phosphatase 1 (Ptpmt1, Q66GT5); Phosphatidylglycerophosphatase and protein-tyrosine phosphatase 1 (Ptpmt1, Q9D622); Glycerol-3-phosphate acyltransferase; Cardiolipin synthase

Genes in the diagram
Gpam, Crls1

Metabolites
CDP-DG(i-12:0/i-12:0); Coenzyme A; Cytidine monophosphate; Cytidine triphosphate; Dihydroxyacetone phosphate; Glycerol 3-phosphate; Hydrogen Ion; Isododecanoyl-CoA; LysoPA(i-12:0/0:0); NAD; NADH; PA(i-12:0/i-12:0); PG(16:0/16:0); PGP(i-12:0/i-12:0); Phosphate; Pyrophosphate; Water

Reactions among these elements
1. Dihydroxyacetone phosphate + NADH => Glycerol 3-phosphate + NAD; catalysed by Glycerol-3-phosphate dehydrogenase [NAD(+)], cytoplasmic (Gpd1)
2. Isododecanoyl-CoA + Glycerol 3-phosphate => Coenzyme A + LysoPA(i-12:0/0:0); catalysed by Glycerol-3-phosphate acyltransferase
3. LysoPA(i-12:0/0:0) + Isododecanoyl-CoA => PA(i-12:0/i-12:0) + Coenzyme A; catalysed by 1-Acyl-sn-glycerol-3-phosphate acyltransferase epsilon
4. Cytidine triphosphate + PA(i-12:0/i-12:0) => Pyrophosphate + CDP-DG(i-12:0/i-12:0); catalysed by Phosphatidate cytidylyltransferase 2
5. CDP-DG(i-12:0/i-12:0) + Glycerol 3-phosphate => PGP(i-12:0/i-12:0) + Cytidine monophosphate; catalysed by CDP-diacylglycerol--glycerol-3-phosphate 3-phosphatidyltransferase, mitochondrial

References
PMID 3027100, PMID 3755721, PMID 3015943, PMID 1721057, PMID 16682971, PMID 16141072